Pathway: Glycerolipid metabolism - Bifidobacterium longum subsp. longum BBMN68
KEGG pathway blb00561
Organism: Bifidobacterium longum subsp. longum BBMN68 (Prokaryotes > Bacteria > Actinomycetota > Bifidobacterium)
The steps and any description are KEGG's general ones. This genome's genes are matched to them by orthology.
Class: Metabolism > Lipid metabolism

Reactions
- 1-Acyl-sn-glycerol 3-phosphate => Phosphatidate. Phosphatidate + CoA <=> 1-Acyl-sn-glycerol 3-phosphate + Acyl-CoA (R02241, EC 2.3.1.51). Catalysed by 1-acyl-sn-glycerol-3-phosphate acyltransferase: plsC1 (BBMN68_315).
- sn-Glycerol 3-phosphate => Glycerol. sn-Glycerol 3-phosphate + H2O <=> Glycerol + Orthophosphate (R00841, EC 3.1.3.21). Catalysed by glycerol-1-phosphatase: nagD (BBMN68_800).
- Digalactosyl-diacylglycerol => 1,2-Diacyl-3-beta-D-galactosyl-sn-glycerol. Digalactosyl-diacylglycerol + H2O <=> 1,2-Diacyl-3-beta-D-galactosyl-sn-glycerol + D-Galactose (R04470, EC 3.2.1.22). Catalysed by alpha-galactosidase: galA1 (BBMN68_1420).
- D-Glyceraldehyde <=> D-Glycerate. D-Glyceraldehyde + NAD+ + H2O <=> D-Glycerate + NADH + H+ (R01752, EC 1.2.1.3). Catalysed by aldehyde dehydrogenase (NAD+): putA1 (BBMN68_872).
- D-Glycerate => 2-Phospho-D-glycerate. D-Glycerate + ATP <=> 2-Phospho-D-glycerate + ADP (R08572, EC 2.7.1.165). Catalysed by glycerate 2-kinase: BBMN68_585.
